Pyruvate metabolism in an organism or community that the file does not name
Subsystem of GCF_016458805.1 (allons42/eBiota), a genome-scale metabolic model of an organism or community that the file does not name. It holds 11 reactions and 15 genes.
The model file names no subsystems; reactions are grouped by the subsystem or pathway that their identifiers have in BiGG, VMH, KEGG or MetaCyc, so a group may be only a fragment of its pathway.

- Acetate + ATP <-> Acetyl phosphate + ADP in the cytosol. Acetate kinase (EC 2.7.2.15), encoded by WP_124827625.1.
- Acetate + ATP + CoA -> Acetyl-CoA + AMP + Diphosphate in the cytosol. Acetyl-CoA synthetase (EC 6.2.1.1), encoded by WP_124830839.1 or WP_175762466.1.
- Acetaldehyde + CoA + NAD+ <-> Acetyl-CoA + H+ + NADH in the cytosol. Acetaldehyde dehydrogenase (acetylating) (EC 1.2.1.10), encoded by WP_124825232.1 or WP_124825382.1.
- Acetate + Succinyl-CoA <-> Acetyl-CoA + Succinate in the cytosol. Succinyl-CoA:acetate CoA transferase (EC 2.8.3.18), encoded by WP_199568742.1.
- Acetol + H+ + NADPH -> (S)-Propane-1,2-diol + NADP+ in the cytosol. Aldose reductase (acetol), no gene assigned.
- D-Lactate + NAD+ <-> H+ + NADH + Pyruvate in the cytosol. D-lactate dehydrogenase (EC 1.1.1.28), encoded by WP_124830245.1.
- CoA + H+ + Pyruvate + Flavodoxin (oxidized) - obsolete -> Acetyl-CoA + CO2 + Flavodoxin (reduced) - obsolete in the cytosol. Pyruvate flavodoxin oxidoreductase (EC 1.2.7.-, 1.2.7.1), encoded by (WP_124826479.1 and WP_124827588.1) or (WP_124827588.1 and WP_124828455.1).
- ATP [cytosol] + H2O [cytosol] + Sodium [cytosol] -> ADP [cytosol] + H+ [cytosol] + Phosphate [cytosol] + Sodium [extracellular space]. Sodium transport out via ABC system (EC 3.6.3.15, 3.6.3.7), encoded by WP_124825775.1.
- H+ + Oxaloacetate -> CO2 + Pyruvate in the cytosol. Oxaloacetate decarboxylase (EC 4.1.1.3), encoded by WP_098549762.1.
- Acetaldehyde + H+ + NADH -> Ethanol + NAD+ in the cytosol. Alcohol dehydrogenase  reverse rxn  acetaldehyde   ethanol (EC 1.1.1.71), encoded by WP_124826523.1 or WP_124830474.1.
- Ethanol + NAD+ <-> Acetaldehyde + H+ + NADH in the cytosol. Alcohol dehydrogenase (ethanol) (EC 1.1.1.71), encoded by WP_124826523.1 or WP_124830474.1 or WP_124830882.1.

Genes: WP_124825232.1, WP_124825382.1, WP_124827625.1, WP_124830839.1, WP_175762466.1, WP_124826523.1, WP_124830474.1, WP_124830882.1, WP_124830245.1, WP_124825775.1, WP_098549762.1, WP_124826479.1, WP_124827588.1, WP_124828455.1, WP_199568742.1